One subsystem of Path2Models BMID000000142566, a genome-scale metabolic model of Riemerella anatipestifer (strain RA-GD): 1 reaction and 1 gene.
The model assigns no subsystems; reactions are grouped by the KEGG pathway of their KEGG reaction, so a group may be only a fragment of its pathway. Arrows are two-way because the pipeline did not curate directions.

- H(+) + NADH(2-) + 3-oxoadipyl-CoA(5-) ⇌ 3-hydroxyadipyl-CoA + NAD(+) in the intracellular. (S)-3-hydroxyacyl-CoA:NAD+ oxidoreductase (EC 1.1.1.157, 1.1.1.35), encoded by RIA_2041.

Subsystem: Caprolactam degradation